# Glutathione metabolism - Gordonia sp. YC-JH1
KEGG pathway goc00480
Organism: Gordonia sp. YC-JH1 (Prokaryotes > Bacteria > Actinomycetota > Gordonia)
Projected from a reference pathway through KEGG orthologs, so not all of it need apply to this organism.
Class: Metabolism > Metabolism of other amino acids

## Reactions
L-Glutamate => gamma-L-Glutamyl-L-cysteine. ATP + L-Glutamate + L-Cysteine <=> ADP + Orthophosphate + gamma-L-Glutamyl-L-cysteine (R00894, EC 6.3.2.2). Catalysed by glutamate---cysteine ligase / carboxylate-amine ligase: CXX93_05115.
Glutathione => Glutathione disulfide. Hydrogen peroxide + 2 Glutathione <=> Glutathione disulfide + 2 H2O (R00274, EC 1.11.1.9). Catalysed by glutathione peroxidase: CXX93_06230.
Cys-Gly => Glycine + L-Cysteine. Cys-Gly + H2O <=> L-Cysteine + Glycine (R00899, EC 3.4.11.1, 3.4.11.2). Catalysed by leucyl aminopeptidase: CXX93_10585; aminopeptidase N: pepN (CXX93_14675).
R-S-Cysteinylglycine => S-Substituted L-cysteine + Glycine. R-S-Cysteinylglycine + H2O <=> S-Substituted L-cysteine + Glycine (R04951, EC 3.4.11.1, 3.4.11.2). Catalysed by leucyl aminopeptidase: CXX93_10585; aminopeptidase N: pepN.
NADP+ => NADPH. Isocitrate + NADP+ <=> 2-Oxoglutarate + CO2 + NADPH + H+ (R00267, EC 1.1.1.42). Catalysed by isocitrate dehydrogenase: CXX93_14875, CXX93_16160.
NADP+ => NADPH. 6-Phospho-D-gluconate + NADP+ <=> D-Ribulose 5-phosphate + CO2 + NADPH + H+ (R01528, EC 1.1.1.44). Catalysed by 6-phosphogluconate dehydrogenase: gnd (CXX93_02980), CXX93_03225.
